Phosphatidylcholine Biosynthesis PC(18:0/14:0) (SMP0166431)

Organism: Rattus norvegicus
Category: Metabolite Pathway / Metabolic

Description
Phosphatidylcholines (PC) are a class of phospholipids that incorporate a phosphocholine headgroup into a diacylglycerol backbone. They are the most abundant phospholipid in eukaryotic cell membranes and has both structural and signalling roles. In eukaryotes, there exist two phosphatidylcholine biosynthesis pathways: the Kennedy pathway and the methylation pathway. The Kennedy pathway begins with the direct phosphorylation of free choline into phosphocholine followed by conversion into CDP-choline and subsequently phosphatidylcholine. It is the major synthesis route in animals. The methylation pathway involves the 3 successive methylations of phosphatidylethanolamine to form phosphatidylcholine. The first reaction of the Kennedy pathway involves the cytosol-localized enzyme choline/ethanolamine kinase catalyzing the conversion of choline into phosphocholine. Second, choline-phosphate cytidylyltransferase, localized to the endoplasmic reticulum membrane, catalyzes the conversion of phosphocholine to CDP-choline. Last, choline/ethanolaminephosphotransferase catalyzes phosphatidylcholine biosynthesis from CDP-choline. It requires either magnesium or manganese ions as cofactors. A parallel Kennedy pathway forms phosphatidylethanolamine from ethanolamine - the only difference being a different enzyme, ethanolamine-phosphate cytidylyltransferase, catalyzing the second step. Phosphatidylethanolamine is also synthesized from phosphatidylserine in the mitochondrial membrane by phosphatidylserine decarboxylase. Phosphatidylethanolamine funnels into the methylation pathway in which phosphatidylethanolamine N-methyltransferase (PEMT) then catalyzes three sequential N-methylation steps to convert phosphatidylethanolamine to phosphatidylcholine. PEMT uses S-adenosyl-L-methionine as a methyl donor.

Reactions among these elements
1. Ethanolamine + Adenosine triphosphate => O-Phosphoethanolamine + Adenosine diphosphate + Hydrogen Ion; enzyme: Choline/ethanolamine kinase (Chka)
2. Cytidine triphosphate + O-Phosphoethanolamine => Pyrophosphate + CDP-ethanolamine; enzyme: Ethanolamine-phosphate cytidylyltransferase (Pcyt2)
3. CDP-ethanolamine + DG(18:0/14:0/0:0) => Cytidine monophosphate + PE(18:0/14:0); enzyme: Choline/ethanolaminephosphotransferase
4. S-Adenosylmethionine + PE(18:0/14:0) => S-Adenosylhomocysteine + PE-NMe(18:0/14:0); enzyme: Phosphatidylethanolamine N-methyltransferase
5. PE-NMe(18:0/14:0) + S-Adenosylmethionine => PE-NMe2(18:0/14:0) + S-Adenosylhomocysteine; enzyme: Phosphatidylethanolamine N-methyltransferase
6. S-Adenosylmethionine + PE-NMe2(18:0/14:0) => S-Adenosylhomocysteine + PC(18:0/14:0); enzyme: Phosphatidylethanolamine N-methyltransferase
7. Choline + Adenosine triphosphate => Phosphorylcholine + Adenosine diphosphate; enzyme: Choline/ethanolamine kinase (Chka)
8. Phosphorylcholine + Cytidine triphosphate + Hydrogen Ion => CDP-Choline + Pyrophosphate; enzyme: Choline-phosphate cytidylyltransferase (Pcyt1a)
9. CDP-Choline + DG(18:0/14:0/0:0) => Cytidine monophosphate + Hydrogen Ion + PC(18:0/14:0); enzyme: Choline/ethanolaminephosphotransferase
10. Phosphorylcholine => CDP-Choline; enzyme: Choline-phosphate cytidylyltransferase A (Pcyt2)
11. PS(18:0/14:0) + Hydrogen Ion => PE(18:0/14:0) + Carbon dioxide; enzyme: phosphatidylserine decarboxylase, Phosphatidylserine decarboxylase

Proteins
Ethanolamine-phosphate cytidylyltransferase (Pcyt2, Q6AZ30); Ethanolamine-phosphate cytidylyltransferase (Pcyt2, O88637); Phosphatidylethanolamine N-methyltransferase (Pemt, Q08388); Phosphatidylethanolamine N-methyltransferase (Pemt, Q5BK89); Choline-phosphate cytidylyltransferase; Choline/ethanolamine kinase; Choline/EthanolaminePhosphoTransferase

Genes in the diagram
Pcyt1b, Etnk2, Selenoi, Pisd

Metabolites
Adenosine diphosphate; Adenosine triphosphate; Carbon dioxide; CDP-Choline; CDP-ethanolamine; Choline; Cytidine monophosphate; Cytidine triphosphate; DG(18:0/14:0/0:0); Ethanolamine; Hydrogen Ion; O-Phosphoethanolamine; PC(18:0/14:0); PE(18:0/14:0); PE-NMe(18:0/14:0); PE-NMe2(18:0/14:0); Phosphorylcholine; PS(18:0/14:0); Pyrophosphate; S-Adenosylhomocysteine; S-Adenosylmethionine

References
PMID 10493918, PMID 15489334, PMID 22673903, PMID 15057822, PMID 15632090